Organism: Bos taurus
Category: Metabolic

Description
A triglyceride (TG, triacylglycerol, TAG, or triacylglyceride) is an ester derived from glycerol and three fatty acids. Triglycerides are the main constituents of body fat in humans and other animals, as well as vegetable fat. They are also present in the blood to enable the bidirectional transference of adipose fat and blood glucose from the liver, and are a major component of human skin oils (Wikipedia). De novo biosynthesis of triglycerides is also known as the phosphatidic acid pathway, and it is mainly associated with the liver and adipose tissue. All membrane-localized enzymes are coloured dark green in the image. First, dihydroxyacetone phosphate (or glycerone phosphate) from glycolysis is used by the cytosolic enzyme glycerol-3-phosphate dehydrogenase [NAD(+)] to synthesize sn-glycerol 3-phosphate. Second, the mitochondrial outer membrane enzyme glycerol-3-phosphate acyltransferase esterifies an acyl-group to the sn-1 position of sn-glycerol 3-phosphate to form 1-acyl-sn-glycerol 3-phosphate (lysophosphatidic acid or LPA). The next three steps are localized to the endoplasmic reticulum membrane. The enzyme 1-acyl-sn-glycerol-3-phosphate acyltransferase converts LPA into phosphatidic acid (1,2-diacyl-sn-glycerol 3-phosphate) by esterifying an acyl-group to the sn-2 position of the glycerol backbone. Next, magnesium-dependent phosphatidate phosphatase catalyzes the conversion of phosphatidic acid into diacylglycerol. Last, the enzyme diacylglycerol O-acyltransferase synthesizes triacylglycerol from diacylglycerol and a fatty acyl-CoA.

Reactions
1. NADH + Dihydroxyacetone phosphate + Hydrogen Ion => NAD + Glycerol 3-phosphate; catalysed by Glycerol-3-phosphate dehydrogenase [NAD(+)], cytoplasmic (GPD1)
2. gamma-Linolenoyl-CoA + Glycerol 3-phosphate => Coenzyme A + LPA(18:3(6Z,9Z,12Z)/0:0); catalysed by Dihydroxyacetone phosphate acyltransferase (GNPAT)
3. Transport: LPA(18:3(6Z,9Z,12Z)/0:0) [Mitochondrial Outer Membrane] => LPA(18:3(6Z,9Z,12Z)/0:0) [Endoplasmic Reticulum Membrane]
4. LPA(18:3(6Z,9Z,12Z)/0:0) + Stearidonoyl-CoA => Coenzyme A + PA(18:3(6Z,9Z,12Z)/18:4(6Z,9Z,12Z,15Z)); catalysed by 1-acyl-sn-glycerol-3-phosphate acyltransferase alpha (AGPAT1)
5. Water + PA(18:3(6Z,9Z,12Z)/18:4(6Z,9Z,12Z,15Z)) => DG(18:3(6Z,9Z,12Z)/18:4(6Z,9Z,12Z,15Z)/0:0) + Phosphate; catalysed by Lipin 1 (LPIN1)
6. Nervonoyl-CoA + DG(18:3(6Z,9Z,12Z)/18:4(6Z,9Z,12Z,15Z)/0:0) => Coenzyme A + TG(18:3(6Z,9Z,12Z)/18:4(6Z,9Z,12Z,15Z)/24:1(15Z)); catalysed by Diacylglycerol O-acyltransferase 1 (DGAT1)

Linked pathways
Glycolysis via Dihydroxyacetone phosphate

Proteins
Glycerol-3-phosphate dehydrogenase [NAD(+)], cytoplasmic (GPD1, Q5EA88); Dihydroxyacetone phosphate acyltransferase (GNPAT, A4IF87); Lipin 1 (LPIN1, E1BPE8); Diacylglycerol O-acyltransferase 1 (DGAT1, Q8MK44); 1-acyl-sn-glycerol-3-phosphate acyltransferase alpha (AGPAT1, Q95JH2)

Metabolites
Coenzyme A; DG(18:3(6Z,9Z,12Z)/18:4(6Z,9Z,12Z,15Z)/0:0); Dihydroxyacetone phosphate; Glycerol 3-phosphate; Hydrogen Ion; LPA(18:3(6Z,9Z,12Z)/0:0); NAD; NADH; Nervonoyl-CoA; PA(18:3(6Z,9Z,12Z)/18:4(6Z,9Z,12Z,15Z)); Phosphate; Stearidonoyl-CoA; TG(18:3(6Z,9Z,12Z)/18:4(6Z,9Z,12Z,15Z)/24:1(15Z)); Water; gamma-Linolenoyl-CoA

References
PMID 8944226

Pathway: De Novo Triacylglycerol Biosynthesis TG(18:3(6Z,9Z,12Z)/18:4(6Z,9Z,12Z,15Z)/24:1(15Z)) (SMP0075667, PW076683)